A KEGG organism pathway
Organism: Chlamydia trachomatis B/Jali20/OT (Prokaryotes > Bacteria > Chlamydiota > Chlamydia)
The steps and any description are KEGG's general ones. This genome's genes are matched to them by orthology.

Reactions:
- Glycine => L-Serine. 5,10-Methylenetetrahydrofolate + Glycine + H2O <=> Tetrahydrofolate + L-Serine (R00945, EC 2.1.2.1). Catalysed by glycine hydroxymethyltransferase: glyA (JALI_4331).
- Glycine => Ammonia. Glycine + Tetrahydrofolate + NAD+ <=> 5,10-Methylenetetrahydrofolate + Ammonia + CO2 + NADH + H+ (R01221, EC 1.4.1.27). Catalysed by dihydrolipoyl dehydrogenase: lpdA (JALI_5601); glycine cleavage system H protein: gcsH (JALI_2771).
- (S)-Malate <=> Oxaloacetate. (S)-Malate + NAD+ <=> Oxaloacetate + NADH + H+ (R00342, EC 1.1.1.37). Catalysed by malate dehydrogenase: mdhC (JALI_3741).

The pathway described above: Glyoxylate and dicarboxylate metabolism - Chlamydia trachomatis B/Jali20/OT
KEGG pathway ctj00630
Class: Metabolism > Carbohydrate metabolism
